A KEGG organism pathway
Organism: Pseudarthrobacter sp. Fe7 (Prokaryotes > Bacteria > Actinomycetota > Pseudarthrobacter)
Projected from a reference pathway through KEGG orthologs, so not all of it need apply to this organism.
Only part of this genome's gene assignments is listed here.

Reactions
  Sulfate => Adenylyl sulfate. ATP + Sulfate <=> Diphosphate + Adenylyl sulfate (R00529, EC 2.7.7.4). Catalysed by sulfate adenylyltransferase subunit 2: cysD (NG819_08645).

Name of this pathway: Monobactam biosynthesis - Pseudarthrobacter sp. Fe7
KEGG pathway psfe00261
Class: Metabolism > Biosynthesis of other secondary metabolites

Monobactams are beta-lactam antibiotics containing a monocyclic beta-lactam nucleus, which is structurally different from penicillin and cephalosporin core structures with another fused ring. This diagram shows biosynthesis of nocardicin A, a naturally occurring monobactam, via the pentapeptide formed by condensation of L-4-hydroxyphenylglycine (L-pHPG), L-arginine and L-serine. Other naturally occurring monobactams are also shown but the biosynthetic pathway is not yet fully characterized. Sulfazecin and other 3-aminomonobactamic acid derivatives are derived from serine or threonine, and tabtoxinine-beta-lactam is a phytotoxin. Aztreonam, a synthetic monobactam originally isolated as SQ 26,180 from Chromobacterium violaceum, is the first clinically used monobactam.
